Path2Models BMID000000142191: Glycerolipid metabolism
Organism: Neisseria gonorrhoeae TCDC-NG08107
5 reactions and 6 genes.
The model assigns no subsystems; reactions are grouped by the KEGG pathway of their KEGG reaction, so a group may be only a fragment of its pathway. Arrows are two-way because the pipeline did not curate directions.

- H(+) + 3-phospho-D-glycerate + ADP <-> D-glycerate + ATP in the intracellular. ATP:(R)-glycerate 3-phosphotransferase (EC 2.7.1.31), encoded by NGTW08_1087.
- a 1,2-diacylglycerol-3-phosphate + CoA <-> 1-acyl-sn-glycerol 3-phosphate + acyl-CoA in the intracellular. acyl-CoA:1-acyl-sn-glycerol-3-phosphate 2-O-acyltransferase (EC 2.3.1.51), encoded by NGTW08_1013 or NGTW08_2053.
- CoA + 1-acyl-sn-glycerol 3-phosphate <-> acyl-CoA + sn-glycerol 3-phosphate(2-) in the intracellular. acyl-CoA:sn-glycerol-3-phosphate 1-O-acyltransferase (EC 2.3.1.15), encoded by NGTW08_0765 or NGTW08_2159.
- H(+) + a 1,2-diacylglycerol-3-phosphate + ADP <-> ATP + 1,2-diacyl-sn-glycerol in the intracellular. ATP:1,2-diacylglycerol 3-phosphotransferase (EC 2.7.1.107), encoded by NGTW08_0212.
- 1,2-diacyl-sn-glycerol + phosphate <-> a 1,2-diacylglycerol-3-phosphate + H2O in the intracellular. 1,2-diacyl-sn-glycerol 3-phosphate phosphohydrolase (EC 3.1.3.4, 3.1.3.81), encoded by NGTW08_0212.

Genes: NGTW08_1087, NGTW08_1013, NGTW08_2053, NGTW08_0765, NGTW08_2159, NGTW08_0212